Cofactor and Prosthetic Group Metabolism in Escherichia coli (genome 562.63894)
Subsystem of BiGGr 562_63894, a genome-scale metabolic model of Escherichia coli (genome 562.63894). It holds 5 reactions and 7 genes.
The model file names no subsystems; reactions are grouped by the subsystem or pathway that their identifiers have in BiGG, VMH, KEGG or MetaCyc, so a group may be only a fragment of its pathway.

reaction | equation | compartment | EC | gene rule | PMID
riboflavin synthase | 5-amino-6-(D-ribitylamino)uracil + (2S)-2-hydroxy-3-oxobutyl phosphate(2-) => 6,7-dimethyl-8-(1-D-ribityl)lumazine + 2 H2O + phosphate | cytosol | - | PGOJNJHH_00408 | -
pyridoxal kinase | ATP(4-) + pyridoxal => ADP(3-) + hydron + pyridoxal 5'-phosphate(2-) | cytosol | - | PGOJNJHH_02580 or PGOJNJHH_01713 | -
superoxide dismutase | 2 hydron + 2 superoxide => hydrogen peroxide + dioxygen | cytosol | - | PGOJNJHH_04241 or PGOJNJHH_01739 | -
hydroxyethylthiazole kinase | 5-(2-hydroxyethyl)-4-methylthiazole + ATP(4-) => 4-methyl-5-(2-phosphonatooxyethyl)thiazole(2-) + ADP(3-) + hydron | cytosol | - | PGOJNJHH_02266 | -
phosphopantothenate-cysteine ligase | (R)-4'-phosphonatopantothenate(3-) + CTP(4-) + L-cysteine zwitterion => N-[(R)-4-phosphonatopantothenoyl]-L-cysteinate(3-) + cytidine 5'-monophosphate(2-) + hydron + diphosphate(3-) | cytosol | - | PGOJNJHH_03991 | -

Genes: PGOJNJHH_00408, PGOJNJHH_02580, PGOJNJHH_01713, PGOJNJHH_02266, PGOJNJHH_03991, PGOJNJHH_04241, PGOJNJHH_01739